Organism: Mus musculus
Category: Metabolic
Propagated by homology from PW025909

## Description
A triglyceride (TG, triacylglycerol, TAG, or triacylglyceride) is an ester derived from glycerol and three fatty acids. Triglycerides are the main constituents of body fat in humans and other animals, as well as vegetable fat. They are also present in the blood to enable the bidirectional transference of adipose fat and blood glucose from the liver, and are a major component of human skin oils. (Wikipedia) De novo biosynthesis of triglycerides is also known as the phosphatidic acid pathway, and it is mainly associated with the liver and adipose tissue. All membrane-localized enzymes are coloured dark green in the image. First, dihydroxyacetone phosphate (or glycerone phosphate) from glycolysis is used by the cytosolic enzyme glycerol-3-phosphate dehydrogenase [NAD(+)] to synthesize sn-glycerol 3-phosphate. Second, the mitochondrial outer membrane enzyme glycerol-3-phosphate acyltransferase esterifies an acyl-group to the sn-1 position of sn-glycerol 3-phosphate to form 1-acyl-sn-glycerol 3-phosphate (lysophosphatidic acid or LPA). The next three steps are localized to the endoplasmic reticulum membrane. The enzyme 1-acyl-sn-glycerol-3-phosphate acyltransferase converts LPA into phosphatidic acid (1,2-diacyl-sn-glycerol 3-phosphate) by esterifying an acyl-group to the sn-2 position of the glycerol backbone. Next, magnesium-dependent phosphatidate phosphatase catalyzes the conversion of phosphatidic acid into diacylglycerol. Last, the enzyme diacylglycerol O-acyltransferase synthesizes triacylglycerol from diacylglycerol and a fatty acyl-CoA.

## Proteins
Glycerol-3-phosphate dehydrogenase [NAD(+)], cytoplasmic (Gpd1, P13707); Glycerol-3-phosphate dehydrogenase [NAD(+)], cytoplasmic (Gpd1, Q5DTS5); Glycerol-3-phosphate acyltransferase; 1-acyl-sn-glycerol-3-phosphate acyltransferase

## Genes in the diagram
Gpam, Agpat1, Lpin1, Dgat1

## Metabolites
Coenzyme A; DG(22:2(13Z,16Z)/24:0/0:0); Dihydroxyacetone phosphate; Docosadienoyl-CoA; Eicosatetraenoyl-CoA; Glycerol 3-phosphate; Hydrogen Ion; LysoPA(22:2(13Z,16Z)/0:0); NAD; NADH; PA(22:2(13Z,16Z)/24:0); Phosphate; Tetracosanoyl-CoA  ; TG(22:2(13Z,16Z)/24:0/20:4(8Z,11Z,14Z,17Z)); Water

## Reactions among these elements
1. Dihydroxyacetone phosphate + NADH => Glycerol 3-phosphate + NAD; enzyme: Glycerol-3-phosphate dehydrogenase [NAD(+)], cytoplasmic (Gpd1)
2. Docosadienoyl-CoA + Glycerol 3-phosphate => Coenzyme A + LysoPA(22:2(13Z,16Z)/0:0); enzyme: Glycerol-3-phosphate acyltransferase (Gpam)
3. LysoPA(22:2(13Z,16Z)/0:0) + Tetracosanoyl-CoA   => Coenzyme A + PA(22:2(13Z,16Z)/24:0); enzyme: 1-Acyl-sn-glycerol-3-phosphate acyltransferase (Agpat2)
4. PA(22:2(13Z,16Z)/24:0) + Water => DG(22:2(13Z,16Z)/24:0/0:0) + Phosphate; enzyme: Phosphatidate phosphatase (Lpin1)
5. DG(22:2(13Z,16Z)/24:0/0:0) + Eicosatetraenoyl-CoA => TG(22:2(13Z,16Z)/24:0/20:4(8Z,11Z,14Z,17Z)) + Coenzyme A; enzyme: Diacylglycerol O-acyltransferase

Pathway: De Novo Triacylglycerol Biosynthesis TG(22:2(13Z,16Z)/24:0/20:4(8Z,11Z,14Z,17Z)) (PW139789)